Arginine and proline metabolism in Pediococcus acidilactici 7_4
Subsystem of MegaModel for ASV00260 from 3 GCFs (ModelSEED/ProjectNotebooks), a genome-scale metabolic model of Pediococcus acidilactici 7_4. It holds 11 reactions and 14 genes.
The model file names no subsystems; reactions are grouped by the subsystem or pathway that their identifiers have in BiGG, VMH, KEGG or MetaCyc, so a group may be only a fragment of its pathway.

1. Agmantine deiminase, EC 3.5.3.12
   agmatinium(2+) + H2O => N-Carbamoylputrescine + Ammonium  (cytosol)
   Genes: 563194.3.peg.1809 and 563194.3.peg.1810

2. Argininosuccinate Lyase, EC 4.3.2.1
   N(omega)-(L-Arginino)succinate <=> L-arginine + Fumarate  (cytosol)
   Genes: 563194.3.1189_25.peg

3. Arginine deiminase, EC 3.5.3.6
   L-arginine + H2O => L-citrulline + Ammonium  (cytosol)
   Genes: 563194.3.peg.57

4. ornithine carbamoyltransferase, EC 2.1.3.3
   Ornithine + Carbamoyl phosphate <=> L-citrulline + H+ + phosphate  (cytosol)
   Genes: 563194.3.59_21.peg

5. Carbamate kinase
   ATP + CO2 + Ammonium => ADP + Carbamoyl phosphate + 2 H+  (cytosol)
   Genes: 563194.3.peg.58

6. Carbamoyl-Phosphate Synthase (Glutamine-Hydrolysing), EC 6.3.5.5
   2 ATP + L-glutamine + H2O + Bicarbonate => 2 ADP + Carbamoyl phosphate + L-glutamate + 2 H+ + phosphate  (cytosol)
   Genes: 563194.3.1064_1.peg or 563194.3.1065_4.peg or 563194.3.471_1.peg or 563194.3.472_4.peg

7. L-Erythro-4-Hydroxyglutamate:2-Oxoglutarate Aminotransferase, EC 2.6.1.1
   erythro-4-hydroxy-L-glutamate(1-) + 2-Oxoglutarate => 4-hydroxy-2-oxoglutarate(2-) + L-glutamate  (cytosol)
   Genes: 563194.3.peg.1612 or 563194.3.peg.258

8. L-Glutamate 5-Semialdehyde Dehydratase (Spontaneous)
   L-Glutamate 5-semialdehyde => 1-Pyrroline-5-carboxylate + H2O + H+  (cytosol)

9. L-ProlineNADP+ 5-oxidoreductase, EC 1.5.1.2
   NADP+ + L-proline <=> 1-Pyrroline-5-carboxylate + 2 H+ + NADPH  (cytosol)
   Genes: 563194.3.peg.1493

10. methylthioadenosine nucleosidase, EC 3.2.2.16
   5-Methylthioadenosine + H2O => 5-Methylthio-D-ribose + Adenine  (cytosol)
   Genes: 563194.3.peg.1727

11. L-ProlineNAD+ 5-Oxidoreductase, EC 1.5.1.2, 1.5.99.8
   NAD+ + L-proline => 1-Pyrroline-5-carboxylate + 2 H+ + NADH  (cytosol)
   Genes: 563194.3.peg.1493